Citric acid cycle in Enterococcus faecalis TX0635 WH245
Subsystem of AGORA2 Enterococcus faecalis TX0635 WH245, a genome-scale metabolic model of Enterococcus faecalis TX0635 WH245, version 2.01. It holds 4 reactions and 6 genes.

reaction | equation | compartment | EC | gene rule | PMID
Citrate Lyase | Citrate → Acetate + Oxaloacetate | cytosol | 4.1.3.6 | UMA_RS06450 or UMA_RS06445 or UMA_RS06455 | -
Malate Dehydrogenase | L-malate + NAD+ ⇌ H+ + NADH + Oxaloacetate | cytosol | 1.1.1.299, 1.1.1.37 | 749509.5.273_38.peg or 749509.5.541_38.peg | -
fumarate reductase | Fumarate + Ubiquinol-8 → Ubiquinone-8 + Succinate | cytosol | 1.3.99.1 | - | -
succinate dehydrogenase | FAD + Succinate ⇌ FADH2 + Fumarate | cytosol | 1.3.5.2 | UMA_RS17920 | -